A KEGG organism pathway
Organism: Ralstonia pickettii 12D (Prokaryotes > Bacteria > Betaproteobacteria > Ralstonia)
Genes are placed on KEGG's reference pathway by orthology. The organism may not use every step.

## Reactions
- Sulfate => Adenylyl sulfate. ATP + Sulfate <=> Diphosphate + Adenylyl sulfate (R00529, EC 2.7.7.4). Catalysed by sulfate adenylyltransferase subunit 1: Rpic12D_2225; sulfate adenylyltransferase subunit 2: Rpic12D_2226.
- 3'-Phosphoadenylyl sulfate => Sulfite. Thioredoxin + 3'-Phosphoadenylyl sulfate <=> Thioredoxin disulfide + Sulfite + Adenosine 3',5'-bisphosphate (R02021, EC 1.8.4.8). Catalysed by phosphoadenosine phosphosulfate reductase: Rpic12D_2227.
- Sulfite => Hydrogen sulfide. Hydrogen sulfide + 3 NADP+ + 3 H2O <=> Sulfite + 3 NADPH + 3 H+ (R00858, EC 1.8.1.2). Catalysed by sulfite reductase (NADPH) hemoprotein beta-component: Rpic12D_2229.
- Thiosulfate => Tetrathionate. 2 Thiosulfate + 2 Ferricytochrome c <=> Tetrathionate + 2 Ferrocytochrome c (R00029, EC 1.8.2.2). Catalysed by thiosulfate dehydrogenase: Rpic12D_0327.
- Thiosulfate => Sulfate. Thiosulfate + 5 H2O + 8 Ferricytochrome c <=> 2 Sulfate + 8 Ferrocytochrome c + 10 H+ (R10151). Catalysed by L-cysteine S-thiosulfotransferase: Rpic12D_3126; L-cysteine S-thiosulfotransferase: Rpic12D_3125; S-sulfosulfanyl-L-cysteine sulfohydrolase: Rpic12D_3123; sulfur-oxidizing protein SoxY: Rpic12D_2105, Rpic12D_3129; sulfur-oxidizing protein SoxZ: Rpic12D_3128.
- Hydrogen sulfide => Sulfur. Hydrogen sulfide + 2 Ferricytochrome c <=> Sulfur + 2 Ferrocytochrome c + 2 H+ (R09499, EC 1.8.2.3). Catalysed by sulfide dehydrogenase [flavocytochrome c] flavoprotein chain: Rpic12D_3132; cytochrome subunit of sulfide dehydrogenase: Rpic12D_3133.

Name of this pathway: Sulfur cycle - Ralstonia pickettii 12D
KEGG pathway rpf01320
Class: Pathway map

Sulfur is one of the six most common chemical elements CHNOPS that constitute living organisms. This map shows a biogeochemical cycle of sulfur compounds and how different microorganisms are responsible for chemical transformations under different environments including atmospheric, hydrospheric and lithospheric environments. Details of chemical reactions and responsible enzymes are shown in map00920 for Sulfur metabolism. Here chemical transformations are represented by KEGG modules, including sulfur reduction from elemental sulfur to hydrogen sulfide by sulfur-reducing bacteria and archaea, sulfide oxidation from hydrogen sulfide to elemental sulfur by sulfur-oxidizing phototrophs, sulfur oxidataion from thiosulfate to sulfate by sulfur-oxidizing chemotrophs, dissimilatory sulfate reduction by sulfate-reducing bacteria and archaea, and assimilatory sulfate reduction by both prokaryotes and eukaryotes excluding animals.

## Modules complete in this genome
- Sulfur oxidation, SOX system, thiosulfate => sulfate (M00595)
- Sulfide oxidation, sulfide => sulfur (M00985)
